Glycerolipid metabolism in Lacticaseibacillus paracasei
Subsystem of Lactobacillus paracasei strain DPC2071 (Tjmoutinho/Lactobacillus), a genome-scale metabolic model of Lacticaseibacillus paracasei. It holds 3 reactions and 6 genes.
The model file names no subsystems; reactions are grouped by the subsystem or pathway that their identifiers have in BiGG, VMH, KEGG or MetaCyc, so a group may be only a fragment of its pathway.

- NAD + Glycerol <-> NADH + H+ + Glycerone in the cytosol. glycerol:NAD+ 2-oxidoreductase (EC 1.1.1.6), encoded by 1597__SBML_DOTrSBML_DOT__peg_._2940 or 1597__SBML_DOTrSBML_DOT__peg_._2940.
- ATP + Glycerol <-> ADP + H+ + Glycerol-3-phosphate in the cytosol. ATP:glycerol 3-phosphotransferase (EC 2.7.1.30), encoded by 1597__SBML_DOTrSBML_DOT__peg_._2654 or 1597__SBML_DOTrSBML_DOT__peg_._566 or 1597__SBML_DOTrSBML_DOT__peg_._962.
- NAD + Glycerol <-> NADH + H+ + D-Glyceraldehyde in the cytosol. Glycerol:NAD+ oxidoreductase (EC 1.1.1.-, 1.1.1.1, 1.1.1.21), encoded by 1597__SBML_DOTrSBML_DOT__peg_._1079 or 1597__SBML_DOTrSBML_DOT__peg_._2309.